C_perfringens_S107 (behzadk/ParaGEM): Glycolysis / Gluconeogenesis
Organism: an organism or community that the file does not name
17 reactions and 23 genes.
The model file names no subsystems; reactions are grouped by the subsystem or pathway that their identifiers have in BiGG, VMH, KEGG or MetaCyc, so a group may be only a fragment of its pathway.

- D-Glycerate 2-phosphate <=> H2O + Phosphoenolpyruvate in the cytosol. Enolase (EC 4.2.1.11), encoded by ABG82939_1.
- ADP + H+ + Phosphoenolpyruvate => ATP + Pyruvate in the cytosol. Pyruvate kinase (EC 2.7.1.40), encoded by ABG82961_1 or ABG84610_1.
- L-Lactate + NAD+ <=> H+ + NADH + Pyruvate in the cytosol. L-lactate dehydrogenase (EC 1.1.1.27), encoded by ABG84272_1.
- D-Glycerate 2-phosphate <=> 3-Phospho-D-glycerate in the cytosol. Phosphoglycerate mutase (EC 5.4.2.12), encoded by ABG82902_1 or ABG84026_1 or ABG85053_1.
- 3-Phospho-D-glycerate + ATP <=> 3-Phospho-D-glyceroyl phosphate + ADP in the cytosol. Phosphoglycerate kinase (EC 2.7.2.3), encoded by ABG83401_1.
- Glyceraldehyde 3-phosphate + NAD+ + Phosphate <=> 3-Phospho-D-glyceroyl phosphate + H+ + NADH in the cytosol. Glyceraldehyde-3-phosphate dehydrogenase (EC 1.2.1.59), encoded by ABG83857_1.
- D-Fructose 1,6-bisphosphate <=> Dihydroxyacetone phosphate + Glyceraldehyde 3-phosphate in the cytosol. Fructose-bisphosphate aldolase (EC 4.1.2.13), encoded by ABG82556_1.
- Dihydroxyacetone phosphate <=> Glyceraldehyde 3-phosphate in the cytosol. Triose-phosphate isomerase (EC 5.3.1.1), encoded by ABG82634_1.
- D-Glucose 6-phosphate + H2O => D-Glucose + Phosphate in the cytosol. Glucose-6-phosphate phosphatase (EC 3.1.3.9), encoded by ABG82714_1 or ABG84408_1.
- ATP + D-Glucose => ADP + D-Glucose 6-phosphate + H+ in the cytosol. Hexokinase (D-glucose:ATP) (EC 2.7.1.2), encoded by ABG84575_1 or ABG84621_1.
- D-Glucose 6-phosphate <=> D-Fructose 6-phosphate in the cytosol. Glucose-6-phosphate isomerase (EC 5.3.1.9), encoded by ABG82971_1.
- ATP + D-Fructose 6-phosphate => ADP + D-Fructose 1,6-bisphosphate + H+ in the cytosol. Phosphofructokinase (EC 2.7.1.11), encoded by ABG82335_1 or ABG83362_1 or ABG84094_1.
- Glycogen => Branching glycogen in the cytosol. 1,4-alpha-glucan branching enzyme (glycogen -> bglycogen) (EC 2.4.1.18), encoded by ABG84928_1.
- Branching glycogen + Phosphate => D-Glucose 1-phosphate in the cytosol. Glycogen phosphorylase (EC 2.4.1.1), encoded by ABG84293_1.
- ATP + D-Glucose 1-phosphate + H+ => ADPglucose + Diphosphate in the cytosol. Glucose-1-phosphate adenylyltransferase (EC 2.7.7.27), no gene assigned.
- ADPglucose => ADP + Glycogen + H+ in the cytosol. Glycogen synthase (ADPGlc) (EC 2.4.1.21), encoded by ABG83716_1.
- Glycogen + Phosphate => D-Glucose 1-phosphate in the cytosol. Glycogen phosphorylase, encoded by ABG84204_1 or ABG84293_1 or ABG84928_1.

Genes: ABG82939_1, ABG82556_1, ABG82714_1, ABG84408_1, ABG83857_1, ABG84928_1, ABG84204_1, ABG84293_1, ABG83716_1, ABG84575_1, ABG84621_1, ABG84272_1, ABG82335_1, ABG83362_1, ABG84094_1, ABG82971_1, ABG83401_1, ABG82902_1, ABG84026_1, ABG85053_1, ABG82961_1, ABG84610_1, ABG82634_1